# Biosynthesis of secondary metabolites - Pyrococcus furiosus COM1 (part 2 of 2)
KEGG pathway pfi01110
Organism: Pyrococcus furiosus COM1 (Prokaryotes > Archaea > Methanobacteriota > Pyrococcus)
The steps and any description are KEGG's general ones. This genome's genes are matched to them by orthology.

Further reactions:
L-Arogenate <=> L-Phenylalanine. L-Arogenate <=> L-Phenylalanine + H2O + CO2 (R00691, EC 4.2.1.51). Catalysed by prephenate dehydratase: PFC_00520.
cis-beta-D-Glucosyl-2-hydroxycinnamate <=> cis-2-Hydroxycinnamate. cis-beta-D-Glucosyl-2-hydroxycinnamate + H2O <=> cis-2-Hydroxycinnamate + D-Glucose (R04998, EC 3.2.1.21). Catalysed by beta-glucosidase: PFC_01325.
Malonyl-CoA <=> Dodecanoyl-[acyl-carrier protein]. Malonyl-CoA + Acetyl-CoA <=> Dodecanoyl-[acyl-carrier protein] (R11671). Catalysed by 3-oxoacyl-[acyl-carrier protein] reductase: PFC_07455.
L-Aspartate <=> Oxaloacetate. L-Aspartate + 2-Oxoglutarate <=> Oxaloacetate + L-Glutamate (R00355, EC 2.6.1.1). Catalysed by aspartate aminotransferase: PFC_01730, PFC_10095.
Glycerone phosphate <=> sn-Glycerol 1-phosphate. sn-Glycerol 1-phosphate + NAD+ <=> Glycerone phosphate + NADH + H+ (R05679, EC 1.1.1.261). Catalysed by glycerol-1-phosphate dehydrogenase [NAD(P)+]: egsA (PFC_06135).
sn-Glycerol 1-phosphate <=> 3-(O-Geranylgeranyl)-sn-glycerol 1-phosphate. Geranylgeranyl diphosphate + sn-Glycerol 1-phosphate <=> Diphosphate + 3-(O-Geranylgeranyl)-sn-glycerol 1-phosphate (R04158, EC 2.5.1.41). Catalysed by phosphoglycerol geranylgeranyltransferase: PFC_04430.
3-(O-Geranylgeranyl)-sn-glycerol 1-phosphate <=> 2,3-Bis-(O-geranylgeranyl)-sn-glycerol 1-phosphate. Geranylgeranyl diphosphate + 3-(O-Geranylgeranyl)-sn-glycerol 1-phosphate <=> Diphosphate + 2,3-Bis-(O-geranylgeranyl)-sn-glycerol 1-phosphate (R04520, EC 2.5.1.42). Catalysed by geranylgeranylglycerol-phosphate geranylgeranyltransferase: ubiA (PFC_08765).
2,3-Bis-(O-geranylgeranyl)-sn-glycerol 1-phosphate <=> CDP-2,3-bis-(O-geranylgeranyl)-sn-glycerol. CTP + 2,3-Bis-(O-geranylgeranyl)-sn-glycerol 1-phosphate <=> Diphosphate + CDP-2,3-bis-(O-geranylgeranyl)-sn-glycerol (R08966, EC 2.7.7.67). Catalysed by CDP-2,3-bis-(O-geranylgeranyl)-sn-glycerol synthase: PFC_01075.
2,3-Bis-(O-geranylgeranyl)-sn-glycerol 1-phosphate <=> 2,3-Bis-(O-phytanyl)-sn-glycerol 1-phosphate. 2,3-Bis-(O-phytanyl)-sn-glycerol 1-phosphate + 8 NAD+ <=> 2,3-Bis-(O-geranylgeranyl)-sn-glycerol 1-phosphate + 8 NADH + 8 H+ (R10325, EC 1.3.1.101). Catalysed by digeranylgeranylglycerophospholipid reductase: PFC_07720.
2,3-Bis-(O-geranylgeranyl)-sn-glycerol 1-phosphate <=> 2,3-Bis-(O-phytanyl)-sn-glycerol 1-phosphate. 2,3-Bis-(O-phytanyl)-sn-glycerol 1-phosphate + 8 NADP+ <=> 2,3-Bis-(O-geranylgeranyl)-sn-glycerol 1-phosphate + 8 NADPH + 8 H+ (R10326, EC 1.3.1.101). Catalysed by digeranylgeranylglycerophospholipid reductase: PFC_07720.
2,3-Bis-(O-geranylgeranyl)-sn-glycerol 1-phosphate <=> 2,3-Bis-(O-phytanyl)-sn-glycerol 1-phosphate. 2,3-Bis-(O-phytanyl)-sn-glycerol 1-phosphate + Acceptor <=> 2,3-Bis-(O-geranylgeranyl)-sn-glycerol 1-phosphate + Reduced acceptor (R10331, EC 1.3.7.11). Catalysed by digeranylgeranylglycerophospholipid reductase: PFC_07720.
Glycerone phosphate <=> sn-Glycerol 1-phosphate. sn-Glycerol 1-phosphate + NADP+ <=> Glycerone phosphate + NADPH + H+ (R05680, EC 1.1.1.261). Catalysed by glycerol-1-phosphate dehydrogenase [NAD(P)+]: egsA.
Pyruvate <=> Phosphoenolpyruvate. ATP + Pyruvate + H2O <=> AMP + Phosphoenolpyruvate + Orthophosphate (R00199, EC 2.7.9.2). Catalysed by pyruvate, water dikinase: PFC_07990.
Pyruvate <=> Phosphoenolpyruvate. ATP + Pyruvate <=> ADP + Phosphoenolpyruvate (R00200, EC 2.7.1.40). Catalysed by pyruvate kinase: PFC_05160.
Pyruvate <=> Acetyl-CoA. 2 Reduced ferredoxin + Acetyl-CoA + CO2 + 2 H+ <=> 2 Oxidized ferredoxin + Pyruvate + CoA (R01196, EC 1.2.7.1, 1.2.7.11). Catalysed by pyruvate ferredoxin oxidoreductase alpha subunit: porA (PFC_04060); pyruvate ferredoxin oxidoreductase beta subunit: PFC_04055; pyruvate ferredoxin oxidoreductase delta subunit: porD (PFC_04065); 2-oxoglutarate/2-oxoacid ferredoxin oxidoreductase subunit alpha: PFC_02930, PFC_09735, PFC_09750; 2-oxoglutarate/2-oxoacid ferredoxin oxidoreductase subunit beta: PFC_02925, PFC_09730, PFC_09745; 2-oxoisovalerate/pyruvate ferredoxin oxidoreductase gamma subunit: PFC_04085.
Oxaloacetate <=> Phosphoenolpyruvate. GTP + Oxaloacetate <=> GDP + Phosphoenolpyruvate + CO2 (R00431, EC 4.1.1.32). Catalysed by phosphoenolpyruvate carboxykinase (GTP): PFC_00510.
Oxaloacetate <=> Phosphoenolpyruvate. ITP + Oxaloacetate <=> IDP + Phosphoenolpyruvate + CO2 (R00726, EC 4.1.1.32). Catalysed by phosphoenolpyruvate carboxykinase (GTP): PFC_00510.
4-Coumarate <=> 4-Hydroxystyrene. 4-Coumarate <=> 4-Hydroxystyrene + CO2 (R02952, EC 4.1.1.102). Catalysed by flavin prenyltransferase: PFC_03535.
L-Tyrosine <=> 3-(4-Hydroxyphenyl)pyruvate. L-Tyrosine + 2-Oxoglutarate <=> 3-(4-Hydroxyphenyl)pyruvate + L-Glutamate (R00734, EC 2.6.1.1, 2.6.1.9). Catalysed by aspartate aminotransferase: PFC_01730, PFC_10095; histidinol-phosphate aminotransferase: PFC_00530, PFC_10280.
L-Tyrosine <=> Tyramine. L-Tyrosine <=> Tyramine + CO2 (R00736, EC 4.1.1.25). Catalysed by tyrosine decarboxylase / aspartate 1-decarboxylase: PFC_05020.
L-Valine <=> 3-Methyl-2-oxobutanoic acid. L-Valine + Pyruvate <=> 3-Methyl-2-oxobutanoic acid + L-Alanine (R01215, EC 2.6.1.66). Catalysed by alanine-synthesizing transaminase: PFC_06720.
2-Oxoglutarate <=> Succinyl-CoA. 2 Reduced ferredoxin + Succinyl-CoA + CO2 + 2 H+ <=> 2 Oxidized ferredoxin + 2-Oxoglutarate + CoA (R01197, EC 1.2.7.11, 1.2.7.3). Catalysed by 2-oxoglutarate/2-oxoacid ferredoxin oxidoreductase subunit alpha: PFC_02930, PFC_09735, PFC_09750; 2-oxoglutarate/2-oxoacid ferredoxin oxidoreductase subunit beta: PFC_02925, PFC_09730, PFC_09745; 2-oxoglutarate ferredoxin oxidoreductase subunit delta: PFC_09755; 2-oxoglutarate ferredoxin oxidoreductase subunit gamma: PFC_09725, PFC_09740.
L-Glutamate <=> 2-Oxoglutarate. 2 L-Glutamate + NADP+ <=> L-Glutamine + 2-Oxoglutarate + NADPH + H+ (R00114, EC 1.4.1.13). Catalysed by glutamate synthase (NADPH) small chain: PFC_09035, PFC_09330.
3-Phospho-D-glycerate <=> 3-Phospho-D-glyceroyl phosphate. ATP + 3-Phospho-D-glycerate <=> ADP + 3-Phospho-D-glyceroyl phosphate (R01512, EC 2.7.2.3). Catalysed by phosphoglycerate kinase: pgk (PFC_04520).
3-Phospho-D-glycerate <=> 3-Phosphonooxypyruvate. 3-Phospho-D-glycerate + NAD+ <=> 3-Phosphonooxypyruvate + NADH + H+ (R01513, EC 1.1.1.95). Catalysed by D-3-phosphoglycerate dehydrogenase / 2-oxoglutarate reductase: PFC_06195.
L-Serine <=> O-Phospho-L-serine. O-Phospho-L-serine + H2O <=> L-Serine + Orthophosphate (R00582, EC 3.1.3.3). Catalysed by phosphoserine phosphatase: PFC_08980.
O-Phospho-L-serine <=> 3-Phosphonooxypyruvate. O-Phospho-L-serine + 2-Oxoglutarate <=> 3-Phosphonooxypyruvate + L-Glutamate (R04173, EC 2.6.1.52). Catalysed by phosphoserine transaminase: PFC_06595.
2-(2'-Methylthio)ethylmalic acid <=> 3-(2'-Methylthio)ethylmalic acid (R08620, EC 4.2.1.170). Catalysed by 3-isopropylmalate/(R)-2-methylmalate dehydratase large subunit: PFC_03910, PFC_10210.
L-Homocysteine <=> L-Methionine. 5-Methyltetrahydropteroyltri-L-glutamate + L-Homocysteine <=> Tetrahydropteroyltri-L-glutamate + L-Methionine (R04405, EC 2.1.1.14). Catalysed by 5-methyltetrahydropteroyltriglutamate--homocysteine methyltransferase: PFC_05555, PFC_05560.
D-Glycerate <=> 2-Phospho-D-glycerate. D-Glycerate + ATP <=> 2-Phospho-D-glycerate + ADP (R08572, EC 2.7.1.165). Catalysed by glycerate 2-kinase: PFC_08090.
2-Phospho-D-glycerate <=> Phosphoenolpyruvate. 2-Phospho-D-glycerate <=> Phosphoenolpyruvate + H2O (R00658, EC 4.2.1.11). Catalysed by enolase 1/2/3: eno (PFC_00135), PFC_10400.
2-Phospho-D-glycerate <=> 3-Phospho-D-glycerate (R01518, EC 5.4.2.12). Catalysed by 2,3-bisphosphoglycerate-independent phosphoglycerate mutase: PFC_08785.
Ammonia <=> Carbamoyl phosphate. ATP + Ammonia + HCO3- <=> ADP + Carbamoyl phosphate + H2O (R00150, EC 2.7.2.2). Catalysed by carbamate kinase: PFC_02540.
Ammonia <=> L-Glutamine. L-Glutamine + H2O <=> L-Glutamate + Ammonia (R00256, EC 3.5.1.2, 6.3.5.5). Catalysed by carbamoyl-phosphate synthase large subunit: carB; carbamoyl-phosphate synthase small subunit: PFC_10040; phosphoribosylformylglycinamidine synthase subunit PurQ / glutaminase: PFC_00045.
L-Proline <=> (S)-1-Pyrroline-5-carboxylate. L-Proline + NAD+ <=> (S)-1-Pyrroline-5-carboxylate + NADH + H+ (R01248, EC 1.5.1.2). Catalysed by pyrroline-5-carboxylate reductase: PFC_10030.
L-Proline <=> (S)-1-Pyrroline-5-carboxylate. L-Proline + NADP+ <=> (S)-1-Pyrroline-5-carboxylate + NADPH + H+ (R01251, EC 1.5.1.2). Catalysed by pyrroline-5-carboxylate reductase: PFC_10030.
ATP + Glycerol <=> ADP + sn-Glycerol 3-phosphate (R00847, EC 2.7.1.30). Catalysed by glycerol kinase: glpK (PFC_08540).
ADP <=> ATP. ATP + H2O <=> ADP + Orthophosphate (R00086, EC 3.6.1.15). Catalysed by nucleoside-triphosphatase: PFC_01625.
ADP <=> ATP. ATP + NDP <=> ADP + Nucleoside triphosphate (R00331, EC 2.7.4.6). Catalysed by nucleoside-diphosphate kinase: ndk (PFC_03875).
S-Adenosylmethioninamine + Putrescine <=> Spermidine. S-Adenosylmethioninamine + Putrescine <=> 5'-Methylthioadenosine + Spermidine (R01920, EC 2.5.1.16). Catalysed by spermidine synthase: PFC_07565.
sn-Glycerol 3-phosphate <=> Glycerone phosphate. sn-Glycerol 3-phosphate + FAD <=> Glycerone phosphate + FADH2 (R00848, EC 1.1.5.3). Catalysed by glycerol-3-phosphate dehydrogenase: PFC_08535.
D-Fructose 1,6-bisphosphate <=> Glycerone phosphate + D-Glyceraldehyde 3-phosphate (R01068, EC 4.1.2.13). Catalysed by fructose 1,6-bisphosphate aldolase/phosphatase: PFC_02205; fructose-bisphosphate aldolase, class I: PFC_08800.
D-Glyceraldehyde 3-phosphate <=> Glycerone phosphate (R01015, EC 5.3.1.1). Catalysed by triosephosphate isomerase (TIM): PFC_08985.
D-Glyceraldehyde 3-phosphate <=> 3-Phospho-D-glyceroyl phosphate. D-Glyceraldehyde 3-phosphate + Orthophosphate + NAD+ <=> 3-Phospho-D-glyceroyl phosphate + NADH + H+ (R01061, EC 1.2.1.59). Catalysed by glyceraldehyde-3-phosphate dehydrogenase (NAD(P)+) (phosphorylating): PFC_09215.
D-Glyceraldehyde 3-phosphate <=> 3-Phospho-D-glyceroyl phosphate. D-Glyceraldehyde 3-phosphate + Orthophosphate + NADP+ <=> 3-Phospho-D-glyceroyl phosphate + NADPH + H+ (R01063, EC 1.2.1.59). Catalysed by glyceraldehyde-3-phosphate dehydrogenase (NAD(P)+) (phosphorylating): PFC_09215.
D-Glyceraldehyde 3-phosphate + D-Fructose 6-phosphate <=> D-Erythrose 4-phosphate + D-Xylulose 5-phosphate. D-Fructose 6-phosphate + D-Glyceraldehyde 3-phosphate <=> D-Erythrose 4-phosphate + D-Xylulose 5-phosphate (R01067, EC 2.2.1.1). Catalysed by transketolase: PFC_10160, PFC_10165.
D-Glyceraldehyde 3-phosphate + Sedoheptulose 7-phosphate <=> D-Xylulose 5-phosphate + D-Ribose 5-phosphate. Sedoheptulose 7-phosphate + D-Glyceraldehyde 3-phosphate <=> D-Ribose 5-phosphate + D-Xylulose 5-phosphate (R01641, EC 2.2.1.1). Catalysed by transketolase: PFC_10160, PFC_10165.
D-Ribose 5-phosphate <=> 5-Phospho-alpha-D-ribose 1-diphosphate. ATP + D-Ribose 5-phosphate <=> AMP + 5-Phospho-alpha-D-ribose 1-diphosphate (R01049, EC 2.7.6.1). Catalysed by ribose-phosphate pyrophosphokinase: PFC_00230.
D-Ribose 5-phosphate <=> D-Ribulose 5-phosphate (R01056, EC 5.3.1.6). Catalysed by ribose 5-phosphate isomerase A: PFC_05495.
D-Fructose 6-phosphate <=> D-Fructose 1,6-bisphosphate. D-Fructose 1,6-bisphosphate + H2O <=> D-Fructose 6-phosphate + Orthophosphate (R00762, EC 3.1.3.11). Catalysed by fructose 1,6-bisphosphate aldolase/phosphatase: PFC_02205.
D-Fructose 6-phosphate <=> D-Fructose 1,6-bisphosphate. ADP + D-Fructose 6-phosphate <=> AMP + D-Fructose 1,6-bisphosphate (R05805, EC 2.7.1.146). Catalysed by ADP-dependent phosphofructokinase/glucokinase: PFC_00640, PFC_09670.
L-2-Aminoadipate <=> 2-Oxoadipate. L-2-Aminoadipate + 2-Oxoglutarate <=> 2-Oxoadipate + L-Glutamate (R01939, EC 2.6.1.39). Catalysed by 2-aminoadipate transaminase: PFC_07595.
Indole <=> L-Tryptophan. L-Serine + Indole <=> L-Tryptophan + H2O (R00674, EC 4.2.1.20). Catalysed by tryptophan synthase alpha chain: trpA; tryptophan synthase beta chain: PFC_10075; tryptophan synthase beta chain: PFC_07190.
S-Adenosyl-L-methionine <=> S-Adenosylmethioninamine. S-Adenosyl-L-methionine + H+ <=> S-Adenosylmethioninamine + CO2 (R00178, EC 4.1.1.50). Catalysed by S-adenosylmethionine decarboxylase: PFC_08930.
L-Arginine <=> Agmatine. L-Arginine <=> Agmatine + CO2 (R00566, EC 4.1.1.19). Catalysed by arginine decarboxylase: PFC_10490.
Agmatine <=> Putrescine. Agmatine + H2O <=> Putrescine + Urea (R01157, EC 3.5.3.11). Catalysed by agmatinase: PFC_01615, PFC_08795.
N1-(3-Aminopropyl)agmatine <=> Spermidine. N1-(3-Aminopropyl)agmatine + H2O <=> Spermidine + Urea (R10347, EC 3.5.3.24). Catalysed by N1-aminopropylagmatine ureohydrolase: PFC_08795.
Prephenate <=> 3-(4-Hydroxyphenyl)pyruvate. Prephenate + NAD+ <=> 3-(4-Hydroxyphenyl)pyruvate + CO2 + NADH + H+ (R01728, EC 1.3.1.12). Catalysed by prephenate dehydrogenase: PFC_10090.
Isocitrate <=> Oxalosuccinate. Isocitrate + NADP+ <=> Oxalosuccinate + NADPH + H+ (R01899, EC 1.1.1.42). Catalysed by isocitrate dehydrogenase: PFC_00070.
Oxalosuccinate <=> 2-Oxoglutarate. Oxalosuccinate <=> 2-Oxoglutarate + CO2 (R00268, EC 1.1.1.42). Catalysed by isocitrate dehydrogenase: PFC_00070.
(S)-Malate <=> Fumarate. (S)-Malate <=> Fumarate + H2O (R01082, EC 4.2.1.2). Catalysed by fumarate hydratase subunit alpha: PFC_09825; fumarate hydratase subunit beta: PFC_09830.
D-Glucose 1-phosphate <=> alpha-D-Glucose 6-phosphate (R00959, EC 5.4.2.2). Catalysed by phosphomannomutase / phosphoglucomutase: PFC_02070.
alpha-D-Glucose 6-phosphate <=> beta-D-Glucose 6-phosphate (R02739, EC 5.3.1.9). Catalysed by glucose-6-phosphate isomerase, archaeal: PFC_00035.
alpha-D-Glucose 6-phosphate <=> beta-D-Fructose 6-phosphate (R02740, EC 5.3.1.9). Catalysed by glucose-6-phosphate isomerase, archaeal: PFC_00035.
alpha-D-Glucose 6-phosphate <=> D-Fructose 6-phosphate (R13199, EC 5.3.1.9). Catalysed by glucose-6-phosphate isomerase, archaeal: PFC_00035.
D-Glucose 1-phosphate <=> D-Glucose 6-phosphate (R08639, EC 5.4.2.2). Catalysed by phosphomannomutase / phosphoglucomutase: PFC_02070.
D-Glucose 6-phosphate <=> D-Fructose 6-phosphate (R00771, EC 5.3.1.9). Catalysed by glucose-6-phosphate isomerase, archaeal: PFC_00035.
D-Glucose 6-phosphate <=> 1D-myo-Inositol 3-phosphate (R07324, EC 5.5.1.4). Catalysed by myo-inositol-1-phosphate synthase: PFC_10525.
1D-myo-Inositol 3-phosphate <=> myo-Inositol. 1D-myo-Inositol 3-phosphate + H2O <=> myo-Inositol + Orthophosphate (R01187, EC 3.1.3.25). Catalysed by myo-inositol-1(or 4)-monophosphatase: PFC_08490.
Starch <=> D-Glucose 1-phosphate. Starch + Orthophosphate <=> Amylose + D-Glucose 1-phosphate (R02111, EC 2.4.1.1). Catalysed by glycogen phosphorylase: PFC_06905; 4-alpha-glucanotransferase: PFC_00425.
Starch <=> Maltose + Dextrin. Starch <=> Dextrin + Maltose (R02112, EC 3.2.1.1, 3.2.1.133). Catalysed by alpha-amylase: PFC_01500; cyclomaltodextrinase / maltogenic alpha-amylase / neopullulanase: PFC_08890.
Maltodextrin <=> Maltose. Maltodextrin + H2O <=> Maltose (R11262, EC 3.2.1.1, 3.2.1.133). Catalysed by alpha-amylase: PFC_01500; cyclomaltodextrinase / maltogenic alpha-amylase / neopullulanase: PFC_08890.
O-Succinyl-L-homoserine <=> Succinate + L-Cystathionine. O-Succinyl-L-homoserine + L-Cysteine <=> L-Cystathionine + Succinate (R03260, EC 2.5.1.48). Catalysed by cystathionine gamma-synthase: PFC_05545.
Aminofructose 6-phosphate <=> Iminoerythrose 4-phosphate. Aminofructose 6-phosphate + D-Ribose 5-phosphate <=> Iminoerythrose 4-phosphate + Sedoheptulose 7-phosphate (R06590, EC 2.2.1.1). Catalysed by transketolase: PFC_10160, PFC_10165.
AMP <=> ADP. ATP + AMP <=> 2 ADP (R00127, EC 2.7.4.3). Catalysed by adenylate kinase: adk (PFC_04460), PFC_09590; adenylate kinase: PFC_04890.
IMP <=> Xanthosine 5'-phosphate. IMP + NAD+ + H2O <=> Xanthosine 5'-phosphate + NADH + H+ (R01130, EC 1.1.1.205). Catalysed by IMP dehydrogenase: PFC_00490.
L-Asparagine <=> L-Aspartate. L-Asparagine + H2O <=> L-Aspartate + Ammonia (R00485, EC 3.5.1.1). Catalysed by L-asparaginase: PFC_08330; L-asparaginase / beta-aspartyl-peptidase: PFC_07490.
Sulfate <=> Adenylyl sulfate. ATP + Sulfate <=> Diphosphate + Adenylyl sulfate (R00529, EC 2.7.7.4). Catalysed by sulfate adenylyltransferase: PFC_05325.
L-Asparagine <=> L-Aspartate. ATP + L-Aspartate + L-Glutamine + H2O <=> AMP + Diphosphate + L-Asparagine + L-Glutamate (R00578, EC 6.3.5.4). Catalysed by asparagine synthase (glutamine-hydrolysing): PFC_03130, PFC_04580.
N-Acetylornithine <=> L-Ornithine. N-Acetylornithine + H2O <=> Acetate + L-Ornithine (R00669, EC 3.5.1.16). Catalysed by acetylornithine deacetylase: PFC_05145.
Ethanol <=> Acetaldehyde. Ethanol + NAD+ <=> Acetaldehyde + NADH + H+ (R00754, EC 1.1.1.1). Catalysed by alcohol dehydrogenase: PFC_07825.
5-Phosphoribosylamine <=> 5-Phospho-alpha-D-ribose 1-diphosphate. 5-Phosphoribosylamine + Diphosphate + L-Glutamate <=> L-Glutamine + 5-Phospho-alpha-D-ribose 1-diphosphate + H2O (R01072, EC 2.4.2.14). Catalysed by amidophosphoribosyltransferase: PFC_07430.
beta-D-Glucose <=> beta-D-Glucose 6-phosphate. beta-D-Glucose + ADP <=> beta-D-Glucose 6-phosphate + AMP (R09086, EC 2.7.1.147). Catalysed by ADP-dependent phosphofructokinase/glucokinase: PFC_00640, PFC_09670.
Prunasin <=> Mandelonitrile. Prunasin + H2O <=> Mandelonitrile + D-Glucose (R02558, EC 3.2.1.21). Catalysed by beta-glucosidase: PFC_01325.
Prunasin <=> Amygdalin. Prunasin + D-Glucose <=> Amygdalin + H2O (R02985, EC 3.2.1.21). Catalysed by beta-glucosidase: PFC_01325.
5-Phosphoribosylamine <=> 5'-Phosphoribosylglycinamide. ATP + 5-Phosphoribosylamine + Glycine <=> ADP + Orthophosphate + 5'-Phosphoribosylglycinamide (R04144, EC 6.3.4.13). Catalysed by phosphoribosylamine---glycine ligase: PFC_01195.
5'-Phosphoribosyl-N-formylglycinamide <=> 2-(Formamido)-N1-(5'-phosphoribosyl)acetamidine. ATP + 5'-Phosphoribosyl-N-formylglycinamide + L-Glutamine + H2O <=> ADP + Orthophosphate + 2-(Formamido)-N1-(5'-phosphoribosyl)acetamidine + L-Glutamate (R04463, EC 6.3.5.3). Catalysed by phosphoribosylformylglycinamidine synthase subunit PurS: PFC_00040; phosphoribosylformylglycinamidine synthase subunit PurQ / glutaminase: PFC_00045; phosphoribosylformylglycinamidine synthase subunit PurL: PFC_00050.
2-(Formamido)-N1-(5'-phosphoribosyl)acetamidine <=> Aminoimidazole ribotide. ATP + 2-(Formamido)-N1-(5'-phosphoribosyl)acetamidine <=> ADP + Orthophosphate + Aminoimidazole ribotide (R04208, EC 6.3.3.1). Catalysed by phosphoribosylformylglycinamidine cyclo-ligase: PFC_01255.
Aminoimidazole ribotide <=> 5-Carboxyamino-1-(5-phospho-D-ribosyl)imidazole. ATP + Aminoimidazole ribotide + HCO3- <=> ADP + Orthophosphate + 5-Carboxyamino-1-(5-phospho-D-ribosyl)imidazole (R07404, EC 6.3.4.18). Catalysed by 5-(carboxyamino)imidazole ribonucleotide synthase: PFC_01215.
5-Carboxyamino-1-(5-phospho-D-ribosyl)imidazole <=> 1-(5-Phospho-D-ribosyl)-5-amino-4-imidazolecarboxylate (R07405, EC 5.4.99.18). Catalysed by 5-(carboxyamino)imidazole ribonucleotide mutase: PFC_01220.
1-(5-Phospho-D-ribosyl)-5-amino-4-imidazolecarboxylate <=> 1-(5'-Phosphoribosyl)-5-amino-4-(N-succinocarboxamide)-imidazole. ATP + 1-(5-Phospho-D-ribosyl)-5-amino-4-imidazolecarboxylate + L-Aspartate <=> ADP + Orthophosphate + 1-(5'-Phosphoribosyl)-5-amino-4-(N-succinocarboxamide)-imidazole (R04591, EC 6.3.2.6). Catalysed by phosphoribosylaminoimidazole-succinocarboxamide synthase: PFC_07435.
1-(5'-Phosphoribosyl)-5-amino-4-(N-succinocarboxamide)-imidazole <=> 1-(5'-Phosphoribosyl)-5-amino-4-imidazolecarboxamide. 1-(5'-Phosphoribosyl)-5-amino-4-(N-succinocarboxamide)-imidazole <=> Fumarate + 1-(5'-Phosphoribosyl)-5-amino-4-imidazolecarboxamide (R04559, EC 4.3.2.2). Catalysed by adenylosuccinate lyase: PFC_02490.
1-(5'-Phosphoribosyl)-5-amino-4-imidazolecarboxamide <=> 1-(5'-Phosphoribosyl)-5-formamido-4-imidazolecarboxamide. Formate + ATP + 1-(5'-Phosphoribosyl)-5-amino-4-imidazolecarboxamide <=> ADP + Orthophosphate + 1-(5'-Phosphoribosyl)-5-formamido-4-imidazolecarboxamide (R06975, EC 6.3.4.23). Catalysed by 5-formaminoimidazole-4-carboxamide-1-(beta)-D-ribofuranosyl 5'-monophosphate synthetase: PFC_01190, purP (PFC_06820).
5'-Phosphoribosylglycinamide <=> 5'-Phosphoribosyl-N-formylglycinamide. Formate + ATP + 5'-Phosphoribosylglycinamide <=> ADP + Orthophosphate + 5'-Phosphoribosyl-N-formylglycinamide (R06974, EC 6.3.1.21). Catalysed by phosphoribosylglycinamide formyltransferase 2: purT (PFC_01250).
alpha-D-Glucose <=> alpha-D-Glucose 6-phosphate. alpha-D-Glucose + ADP <=> alpha-D-Glucose 6-phosphate + AMP (R09085, EC 2.7.1.147). Catalysed by ADP-dependent phosphofructokinase/glucokinase: PFC_00640, PFC_09670.
UDP-glucose <=> D-Glucose 1-phosphate. UTP + D-Glucose 1-phosphate <=> Diphosphate + UDP-glucose (R00289, EC 2.7.7.9). Catalysed by UTP--glucose-1-phosphate uridylyltransferase: PFC_03005, PFC_05995.
UDP-glucose <=> Amylose. UDP-glucose + Amylose <=> UDP + Amylose (R00292, EC 2.4.1.242). Catalysed by glycogen synthase: PFC_08345.
D-Fructose <=> D-Fructose 6-phosphate. ATP + D-Fructose <=> ADP + D-Fructose 6-phosphate (R00760, EC 2.7.1.4). Catalysed by fructokinase: PFC_06525, PFC_09910.

Other genes on the map:
PFC_10185: acetylglutamate/acetylaminoadipate kinase [K05828; EC 2.7.2.17, 2.7.2.19]
argC (PFC_10190): N-acetyl-gamma-glutamyl-phosphate reductase [K05829; EC 1.2.1.103, 1.2.1.106]
argD (PFC_10180): acetylornithine/acetyl-lysine aminotransferase [K05830; EC 2.6.1.118, 2.6.1.124]

Modules complete in this genome:
Shikimate pathway, phosphoenolpyruvate + erythrose-4P => chorismate (M00022)
Tryptophan biosynthesis, chorismate => tryptophan (M00023)
C10-C20 isoprenoid biosynthesis, bacteria (M00364)
C10-C20 isoprenoid biosynthesis, archaea (M00365)
Threonine biosynthesis, aspartate => homoserine => threonine (M00018)
Leucine biosynthesis, 2-oxoisovalerate => 2-oxoisocaproate (M00432)
C5 isoprenoid biosynthesis, mevalonate pathway, archaea (M00849)
